NausubeliERTm2 (maureencarey/paradigm): Nucleotides
Organism: an organism or community that the file does not name
4 reactions and 4 genes.
The model file names no subsystems; reactions are grouped by the subsystem or pathway that their identifiers have in BiGG, VMH, KEGG or MetaCyc, so a group may be only a fragment of its pathway.

reaction | equation | compartment | EC | gene rule | PMID
SADT: Sulfate adenylyltransferase | ATP + H+ + Sulfate → Adenosine 5'-phosphosulfate + Diphosphate | cytosol | 2.7.7.4 | NERG_01278-t26_1-p1 | -
AMPDA: Adenosine monophosphate deaminase | AMP + H2O + H+ → IMP + Ammonium | cytosol | 3.5.4.6, 3.5.4.17 | NERG_01594-t26_1-p1 | -
NDPK10: Nucleoside-diphosphate kinase (ATP dIDP) | ATP + DIDP; 2'-deoxyinosine-5'-diphosphate(3-) → ADP + DITP(4-) | cytosol | 2.7.4.6 | NERG_01480-t26_1-p1 | -
IDPA: IDP-apyrase | H2O + IDP → H+ + IMP + Phosphate | cytosol | 3.6.1.64, 3.6.1.5, 3.6.1.6 | NERG_02054-t26_1-p1 | -